AGORA2 Porphyromonas gingivalis A7436: Respiration
Organism: Porphyromonas gingivalis A7436
8 reactions and 2 genes.
Reactions are grouped by the subsystem they have in other AGORA2 strains.

1. ATP synthase (four protons for one ATP), periplasmatic
   ADP [cytoplasm] + 4 H+ [periplasm] + phosphate [cytoplasm] => ATP [cytoplasm] + H2O [cytoplasm] + 3 H+ [cytoplasm]

2. cytochrome oxidase bd (ubiquinol-8: 2 protons), periplasmatic
   2 H+ [cytoplasm] + 0.5 O2 [cytoplasm] + Ubiquinol-8 [cytoplasm] => H2O [cytoplasm] + 2 H+ [periplasm] + Ubiquinone-8 [cytoplasm]

3. hydrogenase (ubiquinone-8: 2 protons), periplasmatic
   Hydrogen [cytoplasm] + 2 H+ [cytoplasm] + Ubiquinone-8 [cytoplasm] => 2 H+ [periplasm] + Ubiquinol-8 [cytoplasm]

4. NADH dehydrogenase (ubiquinone-8 ), EC 1.6.5.3
   H+ + NADH + Ubiquinone-8 => NAD+ + Ubiquinol-8  (cytoplasm)
   Genes: Porphyromonas_gingivalis_A7436__.RAST.CDS.177
   MetaNetX MNXR83430

5. NADH dehydrogenase (demethylmenaquinone-8 & 0 protons), EC 1.6.5.3
   2-Demethylmenaquinone 8 + H+ + NADH => 2-Demethylmenaquinol 8 + NAD+  (cytoplasm)
   Genes: Porphyromonas_gingivalis_A7436__.RAST.CDS.177
   MetaNetX MNXR26765

6. Cytochrome c nitrite reductase, EC 1.7.2.2
   6 Ferricytochrome c + 2 H2O + Ammonium <=> 6 Ferrocytochrome C + 8 H+ + Nitrite  (cytoplasm)
   Genes: Porphyromonas_gingivalis_A7436__.RAST.CDS.1849
   MetaNetX MNXR93873

7. cytochrome oxidase bd (menaquinol-8: 2 protons), periplasmatic
   2 H+ [cytoplasm] + Menaquinol 8 [cytoplasm] + 0.5 O2 [cytoplasm] => H2O [cytoplasm] + 2 H+ [periplasm] + Menaquinone 8 [cytoplasm]

8. NADH dehydrogenase (menaquinone-8 & 0 protons), EC 1.6.5.3
   H+ + Menaquinone 8 + NADH => Menaquinol 8 + NAD+  (cytoplasm)
   Genes: Porphyromonas_gingivalis_A7436__.RAST.CDS.177
   MetaNetX MNXR83428